One subsystem of Model Exported from COBRA Toolbox (emilpaulitz/PCM), a genome-scale metabolic model of an organism or community that the file does not name: 10 reactions and 5 genes.

- H2O, water + O2, oxygen + Sulfite + 0.447201 prot_standard → Hydrogen peroxide + Sulfate in the chloroplast. sulfite:oxygen oxidoreductase (EC 1.8.3.1), no gene assigned. Imported from aragem model, gpr from Uniprot
- O-Acetyl-L-serine + Hydrosulfide + 0.0413889 prot_G00444 → Acetate + Cysteine in the chloroplast. O3-acetyl-L-serine:hydrogen-sulfide 2-amino-2-carboxyethyltransferase; (EC 2.5.1.47), encoded by ATN13_2G42840.
- H2O, water + 3'-Phosphoadenylyl sulfate + 0.447201 prot_standard → Orthophosphate + 4 H+, proton + Adenosine 5-phosphosulfate in the chloroplast. 3'-phospho-5'-adenylyl sulfate 3'-phosphohydrolase (EC 3.1.3.7), no gene assigned. Imported from aragem model, gpr from Uniprot
- Adenosine 5-triphosphate + 3 H+, proton + Adenosine 5-phosphosulfate + 0.165483 prot_Q43295 → Adenosine 5-diphosphate + 3'-Phosphoadenylyl sulfate in the chloroplast. ATP:adenylylsulfate 3'-phosphotransferase (EC 2.7.1.25), encoded by At2g14750. Imported from aragem model, gpr from Uniprot
- Adenosine 5-triphosphate + 3 H+, proton + Adenosine 5-phosphosulfate + 0.17765 prot_O49196 → Adenosine 5-diphosphate + 3'-Phosphoadenylyl sulfate in the chloroplast. ATP:adenylylsulfate 3'-phosphotransferase (EC 2.7.1.25), encoded by At4g39940. Imported from aragem model, gpr from Uniprot
- Adenosine 5-triphosphate + 3 H+, proton + Adenosine 5-phosphosulfate + 0.18925 prot_Q84JF0 → Adenosine 5-diphosphate + 3'-Phosphoadenylyl sulfate in the chloroplast. ATP:adenylylsulfate 3'-phosphotransferase (EC 2.7.1.25), encoded by At5g67520. Imported from aragem model, gpr from Uniprot
- H+, proton + O-Succinyl-L-homoserine + Hydrosulfide + 0.447201 prot_standard → Succinate + Homocysteine in the chloroplast. O4-succinyl-L-homoserine:hydrogen sulfide S-(3-amino-3-carboxypropyl)transferase; (EC 2.5.1.48), no gene assigned. Imported from aragem model, gpr from Uniprot
- H+, proton + Succinyl-CoA + Homoserine + 0.447201 prot_standard → O-Succinyl-L-homoserine + CoA in the chloroplast. succinyl-CoA:L-homoserine O-succinyltransferase (EC 2.3.1.46), no gene assigned.
- O-Succinyl-L-homoserine + CoA + 0.447201 prot_standard → H+, proton + Succinyl-CoA + Homoserine in the chloroplast. succinyl-CoA:L-homoserine O-succinyltransferase (reversible) (EC 2.3.1.46), no gene assigned.
- H2O, water + Adenosine 5-phosphosulfate + 0.0915814 prot_Q8GUN2 → Adenosine 5-monophosphate + 2 H+, proton + Sulfate in the chloroplast. adenylylsulfate sulfohydrolase (EC 3.6.2.1), encoded by At3g56490. Imported from aragem model, gpr from Uniprot

Genes: At2g14750, At4g39940, At5g67520, At3g56490, ATN13_2G42840

Subsystem: Sulfur metabolism